Biosynthesis of nucleotide sugars - Lysinibacillus sp. Ag94
KEGG pathway lyq01250
Organism: Lysinibacillus sp. Ag94 (Prokaryotes > Bacteria > Bacilli > Lysinibacillus)
Projected from a reference pathway through KEGG orthologs, so not all of it need apply to this organism.
Only part of this genome's gene assignments is listed here.
Class: Pathway map

## UDP-MurNAc biosynthesis, Fru-6P => UDP-MurNAc (module M00995, complete in this genome)
Step 1: D-Fructose 6-phosphate => D-Glucosamine 6-phosphate. Reaction R00768.
Step 2: D-Glucosamine 6-phosphate => alpha-D-Glucosamine 1-phosphate. alpha-D-Glucosamine 1-phosphate <=> D-Glucosamine 6-phosphate (R02060, EC 5.4.2.10). Catalysed by phosphoglucosamine mutase: glmM (MY533_21050).
Step 3: alpha-D-Glucosamine 1-phosphate => N-Acetyl-alpha-D-glucosamine 1-phosphate. Acetyl-CoA + alpha-D-Glucosamine 1-phosphate <=> CoA + N-Acetyl-alpha-D-glucosamine 1-phosphate (R05332, EC 2.3.1.157). Catalysed by bifunctional UDP-N-acetylglucosamine pyrophosphorylase / glucosamine-1-phosphate N-acetyltransferase: glmU (MY533_00315).
Step 4: N-Acetyl-alpha-D-glucosamine 1-phosphate => UDP-N-acetyl-alpha-D-glucosamine. UTP + N-Acetyl-alpha-D-glucosamine 1-phosphate <=> Diphosphate + UDP-N-acetyl-alpha-D-glucosamine (R00416, EC 2.7.7.23). Catalysed by bifunctional UDP-N-acetylglucosamine pyrophosphorylase / glucosamine-1-phosphate N-acetyltransferase: glmU.
Step 5: UDP-N-acetyl-alpha-D-glucosamine => UDP-N-acetyl-3-(1-carboxyvinyl)-D-glucosamine. Reaction R00660.
Step 6: UDP-N-acetyl-3-(1-carboxyvinyl)-D-glucosamine => UDP-N-acetylmuramate. UDP-N-acetylmuramate + NAD+ <=> UDP-N-acetyl-3-(1-carboxyvinyl)-D-glucosamine + NADH + H+ (R03191, EC 1.3.1.98). Catalysed by UDP-N-acetylmuramate dehydrogenase: murB (MY533_19945). Alternatively: UDP-N-acetylmuramate + NADP+ <=> UDP-N-acetyl-3-(1-carboxyvinyl)-D-glucosamine + NADPH + H+ (R03192, EC 1.3.1.98). Catalysed by UDP-N-acetylmuramate dehydrogenase: murB.

## UDP-Glc biosynthesis, Glc => UDP-Glc (module M00549, partly present)
Step 1: alpha-D-Glucose => alpha-D-Glucose 6-phosphate. Reaction R01786 or R02189.
Step 2: alpha-D-Glucose 6-phosphate => D-Glucose 1-phosphate. D-Glucose 1-phosphate <=> alpha-D-Glucose 6-phosphate (R00959, EC 5.4.2.2). Catalysed by phosphoglucomutase: MY533_05015.
Step 3: D-Glucose 1-phosphate => UDP-glucose. UTP + D-Glucose 1-phosphate <=> Diphosphate + UDP-glucose (R00289, EC 2.7.7.9). Catalysed by UTP--glucose-1-phosphate uridylyltransferase: galU (MY533_05085).

## dTDP-L-Rha biosynthesis, Glc-1P => dTDP-L-Rha (module M00793, partly present)
Step 1: D-Glucose 1-phosphate => dTDP-glucose. dTTP + D-Glucose 1-phosphate <=> Diphosphate + dTDP-glucose (R02328, EC 2.7.7.24). Catalysed by glucose-1-phosphate thymidylyltransferase: rfbA (MY533_02465), rfbA (MY533_05050).
Step 2: dTDP-glucose => dTDP-4-oxo-6-deoxy-D-glucose. dTDP-glucose <=> dTDP-4-oxo-6-deoxy-D-glucose + H2O (R06513, EC 4.2.1.46). Catalysed by dTDP-glucose 4,6-dehydratase: rfbB (MY533_02470), rfbB (MY533_05055).
Step 3: dTDP-4-oxo-6-deoxy-D-glucose => dTDP-4-dehydro-beta-L-rhamnose. Reaction R06514.
Step 4: dTDP-4-dehydro-beta-L-rhamnose => dTDP-L-rhamnose. Reaction R02777.

## Further reactions
D-Glucose 1-phosphate => CDP-glucose. CTP + D-Glucose 1-phosphate <=> Diphosphate + CDP-glucose (R00956, EC 2.7.7.33). Catalysed by glucose-1-phosphate cytidylyltransferase: rfbF (MY533_07805).
UDP-N-acetyl-alpha-D-glucosamine <=> UDP-N-acetyl-D-mannosamine (R00420, EC 5.1.3.14). Catalysed by UDP-N-acetylglucosamine 2-epimerase (non-hydrolysing): wecB (MY533_01980).
UDP-glucose <=> UDP-alpha-D-galactose (R00291, EC 5.1.3.2). Catalysed by UDP-glucose 4-epimerase: galE (MY533_02190), galE (MY533_05060).

## Modules complete in this genome
UDP-GlcNAc biosynthesis, prokaryotes, Fru-6P => UDP-GlcNAc (M00909)
UDP-MurNAc biosynthesis, Fru-6P => UDP-MurNAc (M00995)
UDP-ManNAcA biosynthesis, UDP-GlcNAc => UDP-ManNAcA (M01014)
